agita_genomic (mishakula-group/Dechloromonas_agitata_GSM): Nucleotides
Organism: an organism or community that the file does not name
6 reactions and 5 genes.
The model file names no subsystems; reactions are grouped by the subsystem or pathway that their identifiers have in BiGG, VMH, KEGG or MetaCyc, so a group may be only a fragment of its pathway.

1. UTP phosphohydrolase (agitata_NDP8ex_agitata_c), EC 3.6.1.15
   H2O0 [agitata_c] + UTP0 [agitata_c] + 0.01 agitata_NDP8ex_agitata_c upper bound [fraction_reaction] => H+0 [agitata_c] + Phosphate0 [agitata_c] + UDP0 [agitata_c]

2. ATP:dUMP phosphotransferase (agitata_URIDK2m_agitata_c), EC 2.7.4.12, 2.7.4.13, 2.7.4.9
   ATP0 [agitata_c] + dUMP0 [agitata_c] + H+0 [agitata_c] + 0.01 agitata_URIDK2m_agitata_c upper bound [fraction_reaction] <=> ADP0 [agitata_c] + dUDP0 [agitata_c] + 0.01 agitata_URIDK2m_agitata_c lower bound [fraction_reaction]
   Genes: agitata_NZ_KI912532_1_2754428_2753820

3. ATP:dIDP phosphotransferase (agitata_NDPK10_agitata_c), EC 2.7.4.6
   ATP0 [agitata_c] + dIDP0 [agitata_c] + 0.01 agitata_NDPK10_agitata_c upper bound [fraction_reaction] <=> ADP0 [agitata_c] + dITP0 [agitata_c] + 0.01 agitata_NDPK10_agitata_c lower bound [fraction_reaction]
   Genes: agitata_NZ_KI912532_1_2132336_2132755

4. ATP:sulfate adenylyltransferase (agitata_SADT_agitata_c), EC 2.7.7.4
   ATP0 [agitata_c] + Sulfate0 [agitata_c] + 0.01 agitata_SADT_agitata_c upper bound [fraction_reaction] <=> APS0 [agitata_c] + PPi0 [agitata_c] + 0.01 agitata_SADT_agitata_c lower bound [fraction_reaction]
   Genes: agitata_NZ_KI912532_1_2182752_2181505 and agitata_NZ_KI912532_1_2183699_2182773

5. dCDP nucleotidohydrolase (agitata_NDP6_agitata_c), EC 3.6.1.9, 3.6.1.12, 3.6.1.65
   dCDP0 [agitata_c] + H2O0 [agitata_c] + 0.01 agitata_NDP6_agitata_c upper bound [fraction_reaction] => dCMP0 [agitata_c] + 2 H+0 [agitata_c] + Phosphate0 [agitata_c]
   Genes: agitata_NZ_KI912532_1_676148_675546

6. dCTP nucleotidohydrolase (agitata_DCTPDPm_agitata_c), EC 3.6.1.9, 3.6.1.12, 3.6.1.65
   dCTP0 [agitata_c] + H2O0 [agitata_c] + 0.01 agitata_DCTPDPm_agitata_c upper bound [fraction_reaction] => dCMP0 [agitata_c] + 2 H+0 [agitata_c] + PPi0 [agitata_c]
   Genes: agitata_NZ_KI912532_1_676148_675546

Genes: agitata_NZ_KI912532_1_2182752_2181505, agitata_NZ_KI912532_1_2183699_2182773, agitata_NZ_KI912532_1_676148_675546, agitata_NZ_KI912532_1_2754428_2753820, agitata_NZ_KI912532_1_2132336_2132755